One subsystem of EMBL GEMs Staphylococcus capitis subsp capitis AYP1020, a genome-scale metabolic model of Staphylococcus capitis subsp capitis AYP1020: 3 reactions and 2 genes.
The model file names no subsystems; reactions are grouped by the subsystem or pathway that their identifiers have in BiGG, VMH, KEGG or MetaCyc, so a group may be only a fragment of its pathway.

1. Choline dehydrogenase, EC 1.1.1.1
   Choline + NAD+ -> Betaine aldehyde + H+ + NADH  (cytosol)
   Genes: WP_047796765.1

2. D amino acid oxidase, EC 1.4.3.3
   D-Alanine + H2O + O2 -> Hydrogen peroxide + Ammonium + Pyruvate  (cytosol)
   Genes: WP_047796698.1

3. NH4OH dissociation
   H+ + Ammonium hydroxide <-> H2O + Ammonium  (cytosol)

Subsystem: Other Amino Acid Metabolism